filtered-Reactions.tbl (DriesClose/Validation-PaRMMoSaHN): sphingosine and sphingosine-1-phosphate metabolism
Organism: an organism or community that the file does not name
26 reactions and 8 genes.

- H2O + NADP + 2,5-Dioxopentanoate <-> 2 H+ + 2-Oxoglutarate + NADPH in the cytosol. 2,5-dioxopentanoate:NADP+ 5-oxidoreductase (EC 1.2.1.3, 1.1.1.70), encoded by BPNJPA_01710 or BPNJPA_01715 or BPNJPA_14555.
- H2O + NAD + Acetaldehyde -> 2 H+ + NADH + Acetate in the cytosol. Acetaldehyde:NAD+ oxidoreductase (EC 1.2.1.3, 1.1.1.70), encoded by BPNJPA_01710 or BPNJPA_01715 or BPNJPA_14555.
- 2 H+ + NADH + beta-Alanine <-> H2O + NAD + 3-Aminopropanal in the cytosol. 3-aminopropanal:NAD+ oxidoreductase (EC 1.2.1.3, 1.1.1.70), encoded by BPNJPA_01710 or BPNJPA_01715 or BPNJPA_14555.
- H2O + NAD + D-Glyceraldehyde -> 2 H+ + NADH + Glycerate in the cytosol. D-Glyceraldehyde:NAD+ oxidoreductase (EC 1.2.1.3, 1.1.1.70), encoded by BPNJPA_01710 or BPNJPA_01715 or BPNJPA_14555.
- H2O + NADP + 4-Aminobutanal -> 2 H+ + NADPH + GABA in the cytosol. 4-Aminobutyraldehyde:NAD+ oxidoreductase (EC 1.2.1.3, 1.1.1.70), encoded by BPNJPA_01710 or BPNJPA_01715 or BPNJPA_14555.
- H+ + NADPH + 2-trans-Hexadecenal -> NADP + Hexadecanal in the cytosol. hexadecanal:NADP+ delta2-oxidoreductase (EC 1.3.1.27), encoded by BPNJPA_08200 or BPNJPA_08420 or BPNJPA_09785 or BPNJPA_10065 or BPNJPA_11845.
- H2O + NAD + 4-Aminobutanal -> 2 H+ + NADH + GABA in the cytosol. 4-aminobutanal:NAD+ 1-oxidoreductase (EC 1.2.1.3, 1.1.1.70), encoded by BPNJPA_01710 or BPNJPA_01715 or BPNJPA_14555.
- H2O + NAD + Indoleacetaldehyde <-> 2 H+ + NADH + Indoleacetate in the cytosol. Indole-3-acetaldehyde:NAD+ oxidoreductase (EC 1.2.1.3, 1.1.1.70), encoded by BPNJPA_01710 or BPNJPA_01715 or BPNJPA_14555.
- H2O + NAD + 2-Propyn-1-al <-> 2 H+ + NADH + Propynoate in the cytosol. 2-Propyn-1-al:NAD+ oxidoreductase (EC 1.2.1.3, 1.1.1.70), encoded by BPNJPA_01710 or BPNJPA_01715 or BPNJPA_14555.
- 2 H2O + NAD + Glucurone -> 3 H+ + NADH + D-Glucarate in the cytosol. D-Glucuronolactone:NAD+ oxidoreductase (EC 1.2.1.3, 1.1.1.70), encoded by BPNJPA_01710 or BPNJPA_01715 or BPNJPA_14555.
- H2O + NAD + 4-Trimethylammoniobutanal <-> 2 H+ + NADH + gamma-butyrobetaine in the cytosol. 4-Trimethylammoniobutanal:NAD+ 1-oxidoreductase (EC 1.2.1.3, 1.1.1.70), encoded by BPNJPA_01710 or BPNJPA_01715 or BPNJPA_14555.
- H2O + NAD + Protocatechuatealdehyde <-> 2 H+ + NADH + Homoprotocatechuate in the cytosol. 3,4-Dihydroxyphenylacetaldehyde:NAD+ oxidoreductase (EC 1.2.1.3, 1.1.1.70), encoded by BPNJPA_01710 or BPNJPA_01715 or BPNJPA_14555.
- H2O + NAD + 3-Oxo-2-methylpropanoate <-> 2 H+ + NADH + Methylmalonate in the cytosol. (S)-Methylmalonate semialdehyde:NAD+ oxidoreductase (EC 1.2.1.3, 1.1.1.70), encoded by BPNJPA_01710 or BPNJPA_01715 or BPNJPA_14555.
- H2O + NAD + Imidazole acetaldehyde <-> 2 H+ + NADH + 4-Imidazoleacetate in the cytosol. Imidazole acetaldehyde:NAD+ oxidoreductase (EC 1.2.1.3, 1.1.1.70), encoded by BPNJPA_01710 or BPNJPA_01715 or BPNJPA_14555.
- H2O + NAD + 3alpha,7alpha-Dihydroxy-5beta-cholestan-26-al <-> 2 H+ + NADH + 3alpha,7alpha-Dihydroxy-5beta-cholestanate in the cytosol. 3alpha,7alpha-Dihydroxy-5beta-cholestan-26-al:NAD+ oxidoreductase (EC 1.2.1.3, 1.1.1.70), encoded by BPNJPA_01710 or BPNJPA_01715 or BPNJPA_14555.
- H2O + NAD + 3,4-Dihydroxymandelaldehyde <-> 2 H+ + NADH + Dihydroxymandelic acid in the cytosol. 3,4-Dihydroxymandelaldehyde:NAD+ oxidoreductase (EC 1.2.1.3, 1.1.1.70), encoded by BPNJPA_01710 or BPNJPA_01715 or BPNJPA_14555.
- H2O + NAD + 3-Methoxy-4-hydroxyphenylglycolaldehyde <-> 2 H+ + NADH + Vanillylmandelic acid in the cytosol. 3-Methoxy-4-hydroxyphenylglycolaldehyde:NAD+ oxidoreductase (EC 1.2.1.3, 1.1.1.70), encoded by BPNJPA_01710 or BPNJPA_01715 or BPNJPA_14555.
- H2O + NAD + 5-Hydroxyindoleacetaldehyde <-> 2 H+ + NADH + 5-Hydroxyindoleacetate in the cytosol. 5-Hydroxyindoleacetaldehyde:NAD+ oxidoreductase (EC 1.2.1.3, 1.1.1.70), encoded by BPNJPA_01710 or BPNJPA_01715 or BPNJPA_14555.
- H2O + NAD + N4-Acetylaminobutanal <-> 2 H+ + NADH + 4-Acetamidobutanoate in the cytosol. N4-Acetylaminobutanal:NAD+ oxidoreductase (EC 1.2.1.3, 1.1.1.70), encoded by BPNJPA_01710 or BPNJPA_01715 or BPNJPA_14555.
- H2O + NAD + 2-Chloroethanal <-> 2 H+ + NADH + Chloroacetic acid in the cytosol. Chloroacetaldehyde:NAD+ oxidoreductase (EC 1.2.1.3, 1.1.1.70), encoded by BPNJPA_01710 or BPNJPA_01715 or BPNJPA_14555.
- H2O + NAD + Perillaldehyde <-> 2 H+ + NADH + Perillic acid in the cytosol. Aldehyde:NAD+ oxidoreductase (EC 1.2.1.3, 1.1.1.70), encoded by BPNJPA_01710 or BPNJPA_01715 or BPNJPA_14555.
- H2O + NAD + octanal <-> 2 H+ + NADH + octanoate in the cytosol. 1-octanal dehydrogenase (NAD+) (EC 1.2.1.3, 1.1.1.70), encoded by BPNJPA_01710 or BPNJPA_01715 or BPNJPA_14555.
- H2O + NAD + 1-Octanal <-> 2 H+ + NADH + octanoate in the cytosol. fatty aldehyde dehydrogenase (EC 1.2.1.3, 1.1.1.70), encoded by BPNJPA_01710 or BPNJPA_01715 or BPNJPA_14555.
- H2O + NADP + Acetaldehyde -> 2 H+ + NADPH + Acetate in the cytosol. aldehyde dehydrogenase, putative / antiquitin, putative (EC 1.2.1.3, 1.1.1.70), encoded by BPNJPA_01710 or BPNJPA_01715 or BPNJPA_14555.
- H2O + NAD + 3-Butyn-1-al <-> 2 H+ + NADH + 3-Butynoate in the cytosol. 3-Butyn-1-al:NAD+ oxidoreductase (EC 1.2.1.3, 1.1.1.70), encoded by BPNJPA_01710 or BPNJPA_01715 or BPNJPA_14555.
- H2O + NAD + 2-Oxopropanal -> Pyruvate + 2 H+ + NADH in the cytosol. ALDEHYDE DEHYDROGENASE (EC 1.2.1.3, 1.1.1.70), encoded by BPNJPA_01710 or BPNJPA_01715 or BPNJPA_14555.

Genes: BPNJPA_01710, BPNJPA_01715, BPNJPA_14555, BPNJPA_08200, BPNJPA_08420, BPNJPA_09785, BPNJPA_10065, BPNJPA_11845